Path2Models BMID000000141473: Linoleic acid metabolism
Organism: Shigella dysenteriae serotype 1 (strain Sd197)
1 reaction and 1 gene.
The model assigns no subsystems; reactions are grouped by the KEGG pathway of their KEGG reaction, so a group may be only a fragment of its pathway. Arrows are two-way because the pipeline did not curate directions.

1. Phosphatidylcholine 2-acylhydrolase, EC 3.1.1.4
   linoleate + 1-acylglycerophosphocholine ⇌ a 1,2-diacyl-sn-glycero-3-phosphocholine + H2O  (intracellular)
   Genes: SDY_3922